avenanthramide biosynthesis in Diaphorobacter nitroreducens
Subsystem of Diaphorobacter-nitroreducens (paromita98/RECONSTRUCTION-OF-GENOME-SCALE-METABOLIC-MODEL), a genome-scale metabolic model of Diaphorobacter nitroreducens. It holds 6 reactions and 3 genes.

reaction | equation | compartment | EC | gene rule | PMID
rxn01182_c0: 4-Coumarate:CoA ligase (AMP-forming) | ATP + CoA + 4-Coumarate -> PPi + H+ + AMP + 4-Coumaroyl-CoA | cytosol | 6.2.1.12 | - | -
rxn01427_c0: Caffeate:CoA ligase (AMP-forming) | ATP + CoA + Caffeate -> PPi + H+ + AMP + Caffeoyl-CoA | cytosol | 6.2.1.12 | - | -
rxn01571_c0: Ferulate:CoA ligase (AMP-forming) | ATP + CoA + Ferulate -> PPi + H+ + AMP + Feruloyl-CoA | cytosol | 6.2.1.34 | NZ_CP016278_1_2143657_2142227 or NZ_CP016278_1_2519788_2518409 or NZ_CP016278_1_3089015_3087606 | -
rxn01590_c0: Sinapate:CoA ligase (AMP-forming) | ATP + CoA + Sinapate -> PPi + H+ + AMP + Sinapoyl-CoA | cytosol | 6.2.1.12 | - | -
rxn01613_c0: trans-Cinnamate:CoA ligase (AMP-forming) | ATP + CoA + (E)-Cinnamate -> PPi + H+ + AMP + Cinnamoyl-CoA | cytosol | 6.2.1.12 | - | -
rxn04437_c0: 4-coumarate:CoA ligase (AMP-forming) | ATP + CoA + 5-Hydroxyferulate -> PPi + AMP + 5-Hydroxyferuloyl-CoA | cytosol | 6.2.1.12 | - | -

Genes: NZ_CP016278_1_2143657_2142227, NZ_CP016278_1_2519788_2518409, NZ_CP016278_1_3089015_3087606